One subsystem of GCA_010669225.1 (dienerlab/2026_strain_course), a genome-scale metabolic model of an organism or community that the file does not name: 7 reactions and 5 genes.

1. ATP:L-aspartate 4-phosphotransferase, EC 2.7.2.4
   ATP + L-Aspartate ⇌ ADP + 4-Phospho-L-aspartate  (cytosol)
   Genes: CP048627_1_1298

2. L-Aspartate-4-semialdehyde:NADP+ oxidoreductase (phosphorylating), EC 1.2.1.11
   Phosphate + NADP + L-Aspartate4-semialdehyde ⇌ H+ + NADPH + 4-Phospho-L-aspartate  (cytosol)
   Genes: CP048627_1_612

3. L-Aspartate-4-semialdehyde hydro-lyase (adding pyruvate and cyclizing), EC 4.3.3.7
   Pyruvate + L-Aspartate4-semialdehyde → H2O + H+ + (2S,4S)-4-Hydroxy-2,3,4,5-tetrahydrodipicolinate  (cytosol)
   Genes: CP048627_1_1283

4. 2,3,4,5-Tetrahydrodipicolinate:NAD+ oxidoreductase, EC 1.17.1.8
   H+ + NADH + (2S,4S)-4-Hydroxy-2,3,4,5-tetrahydrodipicolinate → H2O + NAD + tetrahydrodipicolinate  (cytosol)
   Genes: CP048627_1_611

5. 2,3,4,5-Tetrahydrodipicolinate:NADP+ oxidoreductase, EC 1.17.1.8
   H+ + NADPH + (2S,4S)-4-Hydroxy-2,3,4,5-tetrahydrodipicolinate → H2O + NADP + tetrahydrodipicolinate  (cytosol)
   Genes: CP048627_1_611

6. LL-2,6-Diaminoheptanedioate 2-epimerase, EC 5.1.1.7
   LL-2,6-Diaminopimelate ⇌ meso-2,6-Diaminopimelate  (cytosol)
   Genes: CP048627_1_1310

7. meso-2,6-diaminoheptanedioate carboxy-lyase (L-lysine-forming), EC 4.1.1.20
   H+ + meso-2,6-Diaminopimelate → CO2 + L-Lysine  (cytosol)

Subsystem: L-lysine biosynthesis II